Gut microbiome atlas model msp_0639: Histidine metabolism
Organism: Faecalibacterium prausnitzii 6 (metagenomic species pangenome msp_0639)
7 reactions.
The model file names no subsystems; reactions are grouped by the subsystem or pathway that their identifiers have in BiGG, VMH, KEGG or MetaCyc, so a group may be only a fragment of its pathway.

reaction | equation | compartment | EC | gene rule | PMID
1-(5-Phospho-D-ribosyl)-ATP:pyrophosphate phosphoribosyl-transferase | ATP + PRPP => PPi + Phosphoribosyl-ATP | cytosol | 2.4.2.17 | - | -
L-Histidinol-phosphate phosphohydrolase | H2O + L-histidinol-phosphate => Phosphate + H+ + L-Histidinol | cytosol | 3.1.3.15 | - | -
5-Amino-2-oxopentanoate:2-oxoglutarate aminotransferase | 2-Oxoglutarate + L-histidinol-phosphate <=> L-Glutamate + imidazole acetol-phosphate | cytosol | 2.6.1.9 | - | -
N-(5'-Phospho-D-ribosylformimino)-5-amino-1- | phosphoribosylformiminoaicar-phosphate <=> phosphoribulosylformimino-AICAR-phosphate | cytosol | 5.3.1.16 | - | -
Imidazole-glycerol-3-phosphate synthase | L-Glutamine + phosphoribulosylformimino-AICAR-phosphate => L-Glutamate + H+ + D-erythro-imidazol-glycerol-phosphate + AICAR | cytosol | 2.4.2.-, 4.1.3.-, 4.3.2.10 | - | -
D-erythro-1-(Imidazol-4-yl)glycerol 3-phosphate hydro-lyase | D-erythro-imidazol-glycerol-phosphate => H2O + imidazole acetol-phosphate | cytosol | 4.2.1.19 | - | -
N-Methylhistamine:oxygen oxidoreductase (deaminating) | H2O + O2 + 3-Methylhistamine => NH3 + H2O2 + Methylimidazoleacetaldehyde | cytosol | 1.4.3.4 | - | -